One subsystem of AGORA2 Escherichia coli MS 21 1, a genome-scale metabolic model of Escherichia coli MS 21 1, version 2.01: 3 reactions and 8 genes.

1. Superoxide Dismutase, EC 1.15.1.1
   2 H+ + 2 superoxide → Hydrogen peroxide + O2  (cytosol)
   Genes: HMPREF9530_RS10985 or (WP_000007283.1 or HMPREF9530_RS08430) or HMPREF9530_RS08380 or WP_001298528.1

2. hydrogen peroxide reductase (thioredoxin), EC 1.11.1.7
   Hydrogen peroxide + Reduced thioredoxin → 2 H2O + Oxidized thioredoxin  (cytosol)
   Genes: HMPREF9530_RS04565

3. Hydrogen-Peroxide:Hydrogen-Peroxide Oxidoreductase Ec:1.11.1.6
   2 Hydrogen peroxide → 2 H2O + O2  (cytosol)
   Genes: (HMPREF9530_RS08825 or HMPREF9530_RS11165) or (HMPREF9530_RS08825 or HMPREF9530_RS11165)

Subsystem: ROS detoxification